One subsystem of filtered-Reactions.tbl (DriesClose/Validation-PaRMMoSaHN), a genome-scale metabolic model of an organism or community that the file does not name: 17 reactions and 4 genes.

1. Ethanol:NAD+ oxidoreductase, EC 1.1.1.1
   NAD + Ethanol <=> H+ + NADH + Acetaldehyde  (cytosol)
   Genes: NOEMGP_11310 or NOEMGP_12045
   KEGG R00754; MetaNetX MNXR95725

2. Glycerol:NAD+ oxidoreductase, EC 1.1.1.1
   NAD + Glycerol <=> H+ + NADH + D-Glyceraldehyde  (cytosol)
   Genes: NOEMGP_11310 or NOEMGP_12045
   KEGG R01036; MetaNetX MNXR95709

3. Retinol:NAD+ oxidoreductase, EC 1.1.1.1
   NAD + Retinol <=> H+ + NADH + Retinal  (cytosol)
   Genes: NOEMGP_11310 or NOEMGP_12045
   KEGG R02124; MetaNetX MNXR103439

4. Propane-1,3-diol:NAD+ 1-oxidoreductase, EC 1.1.1.1
   H+ + NADH + Propanal <=> NAD + Optal  (cytosol)
   Genes: NOEMGP_07960 or NOEMGP_11310 or NOEMGP_12045 or NOEMGP_14250
   KEGG R02377; MetaNetX MNXR95727

5. Phenylethylalcohol:NAD+ oxidoreductase, EC 1.1.1.1
   NAD + 2-phenylethanol <=> H+ + NADH + alpha-Tolualdehyde  (cytosol)
   Genes: NOEMGP_11310 or NOEMGP_12045
   KEGG R02611; MetaNetX MNXR95722

6. 4-Hydroxyphenylethanol:NAD+ oxidoreductase, EC 1.1.1.1
   NAD + Tyrosol <=> H+ + NADH + 4-Hydroxyphenylacetaldehyde  (cytosol)
   Genes: NOEMGP_11310 or NOEMGP_12045
   KEGG R04304; MetaNetX MNXR108795

7. rxn03282, EC 1.1.1.1
   NAD + 5beta-Cholestane-3alpha,7alpha,26-triol <=> H+ + NADH + 3alpha,7alpha-Dihydroxy-5beta-cholestan-26-al  (cytosol)
   Genes: NOEMGP_11310 or NOEMGP_12045
   KEGG R04805; MetaNetX MNXR109129

8. 3,4-Dihydroxyphenylethyleneglycol:NAD+ oxidoreductase, EC 1.1.1.1
   NAD + 3,4-Dihydroxyphenylethyleneglycol <=> H+ + NADH + 3,4-Dihydroxymandelaldehyde  (cytosol)
   Genes: NOEMGP_11310 or NOEMGP_12045
   KEGG R04880; MetaNetX MNXR94833

9. 3-Methylbutanol:NAD(P) oxidoreductase, EC 1.1.1.1
   NAD + Isoamyl alcohol <=> H+ + NADH + 3-Methylbutanal  (cytosol)
   Genes: NOEMGP_11310 or NOEMGP_12045
   MetaNetX MNXR95720

10. 1-hydroxymethylnaphthalene:NAD+ oxidoreductase, EC 1.1.1.1
   NAD + 1-Naphthalenemethanol <=> H+ + NADH + 1-Naphthaldehyde  (cytosol)
   Genes: NOEMGP_11310 or NOEMGP_12045
   KEGG R06917; MetaNetX MNXR110642

11. (2-naphthyl)methanol:NAD+ oxidoreductase, EC 1.1.1.1
   NAD + (2-Naphthyl)methanol <=> H+ + NADH + 2-Naphthaldehyde  (cytosol)
   Genes: NOEMGP_11310 or NOEMGP_12045
   KEGG R06927; MetaNetX MNXR110652

12. Trichloroethanol:NAD+ oxidoreductase, EC 1.1.1.1
   H+ + NADH + Chloral hydrate => H2O + NAD + Trichloroethanol  (cytosol)
   Genes: NOEMGP_11310 or NOEMGP_12045
   KEGG R07105; MetaNetX MNXR110813

13. alcophosphamide:NAD+ oxidoreductase, EC 1.1.1.1
   H+ + NADH + Aldophosphamide <=> NAD + Alcophosphamide  (cytosol)
   Genes: NOEMGP_11310 or NOEMGP_12045
   KEGG R08281; MetaNetX MNXR111836

14. 2-phenyl-1,3-propanediol monocarbamate:NAD+ oxidoreductase, EC 1.1.1.1
   NAD + 2-Phenyl-1,3-propanediol monocarbamate <=> H+ + NADH + 3-Carbamoyl-2-phenylpropionaldehyde  (cytosol)
   Genes: NOEMGP_11310 or NOEMGP_12045
   KEGG R08306; MetaNetX MNXR111858

15. 4-hydroxy-5-phenyltetrahydro-1,3-oxazin-2-one:NAD+ oxidoreductase, EC 1.1.1.1
   NAD + 4-Hydroxy-5-phenyltetrahydro-1,3-oxazin-2-one <=> H+ + NADH + 5-Phenyl-1,3-oxazinane-2,4-dione  (cytosol)
   Genes: NOEMGP_11310 or NOEMGP_12045
   KEGG R08310; MetaNetX MNXR111862

16. trans-3-Chloro-2-propene-1-ol:NAD+ oxidoreductase, EC 1.1.1.1
   NAD + trans-3-Chloro-2-propene-1-ol <=> H+ + NADH + 3-Chloroallyl aldehyde  (cytosol)
   Genes: NOEMGP_11310 or NOEMGP_12045
   KEGG R05233; MetaNetX MNXR109409

17. cis-3-Chloro-2-propene-1-ol:NAD+ oxidoreductase, EC 1.1.1.1
   NAD + cis-3-Chloro-2-propene-1-ol <=> H+ + NADH + cis-3-Chloroallyl aldehyde  (cytosol)
   Genes: NOEMGP_11310 or NOEMGP_12045
   KEGG R05234; MetaNetX MNXR109410

Subsystem: salidroside biosynthesis